Pathway: Lipopolysaccharide biosynthesis - Candidatus Kinetoplastidibacterium crithidiae (ex Angomonas deanei ATCC 30255)
KEGG pathway kci00540
Organism: Candidatus Kinetoplastidibacterium crithidiae (ex Angomonas deanei ATCC 30255) (Prokaryotes > Bacteria > Betaproteobacteria > Kinetoplastidibacterium)
Derived from the reference map by orthology, which does not show that the pathway is active here.
Class: Metabolism > Glycan biosynthesis and metabolism

Lipopolysaccharide (LPS) is the major component of the outer membrane of Gram-negative bacteria consisting of three domains: a hydrophobic anchor called lipid A, a non-repeating core oligosaccharide (OS) and a repetitive glycan polymer called O-antigen or O-polysaccharide (O-PS). The enzymes for the biosynthesis of lipid A are well conserved among Gram-negative bacterial species. The core OS connecting lipid A with O-antigen is divided into inner and outer parts. Five core types, K-12 and R1-R4, are identified in Escherichia coli, with the common inner part composed of Kdo (ketodeoxyoctulosonic acid) and Hep (heptose) residues and the outer part made of various sugar residues. O-antigen is the most variable part used for serotyping of pathogenic Escherichia coli, where about 170 types are known. All three domains are involved in toxicity, pathogenicity, antimicrobial resistance and other activities.

## KDO2-lipid A biosynthesis, Raetz pathway, LpxL-LpxM type (module M00060, partly present)
(1) UDP-N-acetyl-alpha-D-glucosamine => UDP-3-O-(3-hydroxytetradecanoyl)-N-acetylglucosamine. (3R)-3-Hydroxytetradecanoyl-[acyl-carrier protein] + UDP-N-acetyl-alpha-D-glucosamine <=> Acyl-carrier protein + UDP-3-O-(3-hydroxytetradecanoyl)-N-acetylglucosamine (R04567, EC 2.3.1.129). Catalysed by UDP-N-acetylglucosamine acyltransferase: lpxA (CKCE_0296).
(2) UDP-3-O-(3-hydroxytetradecanoyl)-N-acetylglucosamine => UDP-3-O-(3-hydroxytetradecanoyl)-D-glucosamine. UDP-3-O-(3-hydroxytetradecanoyl)-N-acetylglucosamine + H2O <=> UDP-3-O-(3-hydroxytetradecanoyl)-D-glucosamine + Acetate (R04587, EC 3.5.1.108). Catalysed by UDP-3-O-[3-hydroxymyristoyl] N-acetylglucosamine deacetylase: lpxC (CKCE_0045).
(3) UDP-3-O-(3-hydroxytetradecanoyl)-D-glucosamine => UDP-2,3-bis(3-hydroxytetradecanoyl)glucosamine. UDP-3-O-(3-hydroxytetradecanoyl)-D-glucosamine + (3R)-3-Hydroxytetradecanoyl-[acyl-carrier protein] <=> UDP-2,3-bis(3-hydroxytetradecanoyl)glucosamine + Acyl-carrier protein (R04550, EC 2.3.1.191). Catalysed by UDP-3-O-[3-hydroxymyristoyl] glucosamine N-acyltransferase: lpxD (CKCE_0298).
(4) UDP-2,3-bis(3-hydroxytetradecanoyl)glucosamine => Lipid X. UDP-2,3-bis(3-hydroxytetradecanoyl)glucosamine + H2O <=> UMP + Lipid X (R04549, EC 3.6.1.54). Catalysed by UDP-2,3-diacylglucosamine hydrolase: lpxH (CKCE_0776).
(5) UDP-2,3-bis(3-hydroxytetradecanoyl)glucosamine + Lipid X => Lipid A disaccharide. UDP-2,3-bis(3-hydroxytetradecanoyl)glucosamine + Lipid X <=> UDP + Lipid A disaccharide (R04606, EC 2.4.1.182). Catalysed by lipid-A-disaccharide synthase: lpxB (CKCE_0294).
(6) Lipid A disaccharide => 2,3,2'3'-Tetrakis(3-hydroxytetradecanoyl)-D-glucosaminyl-1,6-beta-D-glucosamine 1,4'-bisphosphate. ATP + Lipid A disaccharide <=> ADP + 2,3,2'3'-Tetrakis(3-hydroxytetradecanoyl)-D-glucosaminyl-1,6-beta-D-glucosamine 1,4'-bisphosphate (R04657, EC 2.7.1.130). Catalysed by tetraacyldisaccharide 4'-kinase: CKCE_0339.
(7) 2,3,2'3'-Tetrakis(3-hydroxytetradecanoyl)-D-glucosaminyl-1,6-beta-D-glucosamine 1,4'-bisphosphate => 3-Deoxy-D-manno-octulosonyl-lipid IV(A). Reaction R04658. No gene is listed for this step.
(8) 3-Deoxy-D-manno-octulosonyl-lipid IV(A) => KDO2-lipid IVA. Reaction R05074. No gene is listed for this step.
(9) KDO2-lipid IVA => Lauroyl-KDO2-lipid IV(A). Reaction R05146. No gene is listed for this step.
(10) Lauroyl-KDO2-lipid IV(A) => KDO2-lipid A. Reaction R05075. No gene is listed for this step.
